Cardiolipin Biosynthesis CL(8:0/a-15:0/17:0/i-21:0) (SMP0410143)

Organism: Mus musculus
Category: Metabolite Pathway / Metabolic

Description
Cardiolipin (CL) is an important component of the inner mitochondrial membrane where it constitutes about 20% of the total lipid composition. It is essential for the optimal function of numerous enzymes that are involved in mitochondrial energy metabolism (Wikipedia). Cardiolipin biosynthesis occurs mainly in the mitochondria, but there also exists an alternative synthesis route for CDP-diacylglycerol that takes place in the endoplasmic reticulum. This second route may supplement this pathway. All membrane-localized enzymes are coloured dark green in the image. First, dihydroxyacetone phosphate (or glycerone phosphate) from glycolysis is used by the cytosolic enzyme glycerol-3-phosphate dehydrogenase [NAD(+)] to synthesize sn-glycerol 3-phosphate. Second, the mitochondrial outer membrane enzyme glycerol-3-phosphate acyltransferase esterifies an acyl-group to the sn-1 position of sn-glycerol 3-phosphate to form 1-acyl-sn-glycerol 3-phosphate (lysophosphatidic acid or LPA). Third, the enzyme 1-acyl-sn-glycerol-3-phosphate acyltransferase converts LPA into phosphatidic acid (PA or 1,2-diacyl-sn-glycerol 3-phosphate) by esterifying an acyl-group to the sn-2 position of the glycerol backbone. PA is then transferred to the inner mitochondrial membrane to continue cardiolipin synthesis. Fourth, magnesium-dependent phosphatidate cytidylyltransferase catalyzes the conversion of PA into CDP-diacylglycerol. Fifth, CDP-diacylglycerol--glycerol-3-phosphate 3-phosphatidyltransferase synthesizes phosphatidylglycerophosphate (PGP). Sixth, phosphatidylglycerophosphatase and protein-tyrosine phosphatase dephosphorylates PGP to form phosphatidylglycerol (PG). Last, cardiolipin synthase catalyzes the synthesis of cardiolipin by transferring a phosphatidyl group from a second CDP-diacylglycerol to PG. It requires a divalent metal cation cofactor.

References
PMID 3027100, PMID 3755721, PMID 3015943, PMID 1721057, PMID 16682971, PMID 16141072